Path2Models BMID000000141586: Nitrotoluene degradation
Organism: Acetobacter pasteurianus IFO 3283-07
3 reactions and 2 genes.
The model assigns no subsystems; reactions are grouped by the KEGG pathway of their KEGG reaction, so a group may be only a fragment of its pathway. Arrows are two-way because the pipeline did not curate directions.

1. R08042 (MNXR17785_i), EC 1.-.-.-
   H2O + 2-hydroxylamino-4,6-dinitrotoluene + 2 NAD(+) <=> 2 H(+) + 2 NADH(2-) + 2,4,6-trinitrotoluene  (intracellular)
   Genes: APA07_08130 or APA07_13160
   KEGG R08042

2. R08017 (MNXR17762_i), EC 1.-.-.-
   2 H(+) + 2 NADH(2-) + 2,4,6-trinitrotoluene <=> 4-hydroxylamino-2,6-dinitrotoluene + H2O + 2 NAD(+)  (intracellular)
   Genes: APA07_08130 or APA07_13160
   KEGG R08017

3. R08014 (MNXR8970_i), EC 1.-.-.-, 1.7.1.-
   2 H(+) + 2,4,6-trinitrotoluene + 2 NADPH <=> 4-hydroxylamino-2,6-dinitrotoluene + H2O + 2 NADP(+)  (intracellular)
   Genes: APA07_08130 or APA07_13160
   KEGG R08014